AGORA2 Escherichia coli P0299917 5: Plant polysaccharide degradation
Organism: Escherichia coli P0299917 5
3 reactions and 1 gene.

reaction | equation | compartment | EC | gene rule | PMID
GALS3: a-galactosidase (melibiose) | H2O + Melibiose -> D-Galactose + D-glucose | cytosol | 3.2.1.22 | ECP02999175_RS04480 | -
STYSGH: a-galactosidase (stachyose) | H2O + Stachyose <-> D-Galactose + Raffinose | cytosol | 3.2.1.22 | ECP02999175_RS04480 | -
RAFGH: Raffinose galactohydrolase | H2O + Raffinose -> D-Galactose + Sucrose | cytosol | 3.2.1.22 | ECP02999175_RS04480 | -